drosopterin and aurodrosopterin biosynthesis in an organism or community that the file does not name
Subsystem of miBC2022_Anaerocaecibacter_muris_CLA_AA_M11-draft (thh32/MiMiC2), a genome-scale metabolic model of an organism or community that the file does not name. It holds 5 reactions and 1 gene.

- H2O + GTP -> 2 H+ + Formate + 7,8-Dihydroneopterin 3'-triphosphate in the cytosol. GTP 7,8-8,9-dihydrolase (EC 3.5.4.16), encoded by NODE_1_length_400106_cov_444.264081_340822_341382.
- H2O + Formamidopyrimidine nucleoside triphosphate <-> H+ + Formate + 2,5-Diaminopyrimidine nucleoside triphosphate in the cytosol. formamidopyrimidine nucleoside triphosphate amidohydrolase (EC 3.5.4.16), encoded by NODE_1_length_400106_cov_444.264081_340822_341382.
- 2,5-Diaminopyrimidine nucleoside triphosphate <-> 2,5-Diamino-6-(5'-triphosphoryl-3',4'-trihydroxy-2'-oxopentyl)- amino-4-oxopyrimidine in the cytosol. 2,5-Diaminopyrimidine nucleoside triphosphate mutase (EC 3.5.4.16), encoded by NODE_1_length_400106_cov_444.264081_340822_341382.
- 2,5-Diamino-6-(5'-triphosphoryl-3',4'-trihydroxy-2'-oxopentyl)- amino-4-oxopyrimidine -> H2O + 7,8-Dihydroneopterin 3'-triphosphate in the cytosol. 2-Amino-4-hydroxy-6-(erythro-1,2,3-trihydroxypropyl) dihydropteridine triphosphate hydrolase (EC 3.5.4.16), encoded by NODE_1_length_400106_cov_444.264081_340822_341382.
- H2O + GTP -> H+ + Formamidopyrimidine nucleoside triphosphate in the cytosol. GTP 8,9-hydrolase (EC 3.5.4.16), encoded by NODE_1_length_400106_cov_444.264081_340822_341382.